One subsystem of iML1515_predicted_GECKO (SchubertP/DeleteriousGenes), a genome-scale metabolic model of Escherichia coli str. K-12 substr. MG1655: 286 reactions and 92 genes (part 2 of 2).

147. Cytidylate kinase (dCMP) (rev), EC 2.7.4.13, 2.7.4.14, 2.7.4.25
   ADP + DCDP + 0.149658 Cytidylate kinase → ATP + DCMP  (cytosol)
   Genes: cmk

148. Nucleoside-diphosphate kinase (ATP:dCDP) (iso2) (rev), EC 2.7.4.6
   ADP + DCTP + 0.189909 Nucleoside diphosphate kinase → ATP + DCDP  (cytosol)
   Genes: ndk

149. Ribonucleoside-diphosphate reductase (CDP) (glutaredoxin)
   CDP + Glutaredoxin (reduced) + 1.02241 Ribonucleoside-diphosphate reductase 2 subunit alpha + 0.462976 Ribonucleoside-diphosphate reductase 2 subunit beta → DCDP + Glutaredoxin (oxidized) + H2O  (cytosol)
   Genes: nrdE and nrdF

150. Pyruvate kinase(4), EC 2.7.1.40
   CDP + H+ + Phosphoenolpyruvate + 1.10939 Pyruvate kinase II → CTP + Pyruvate  (cytosol)
   Genes: pykA

151. Nucleoside-triphosphatase (CTP), EC 3.6.1.15, 3.6.1.5
   CTP + H2O + 1.20125 Small ribosomal subunit biogenesis GTPase RsgA → CDP + H+ + Phosphate  (cytosol)
   Genes: rsgA

152. Nucleoside-diphosphate kinase (ATP:CDP) (iso1), EC 2.7.4.6
   ATP + CDP + 0.190301 Adenylate kinase → ADP + CTP  (cytosol)
   Genes: adk

153. Nucleoside triphosphate pyrophosphorylase (ctp) (iso1), EC 3.6.1.65, 3.6.1.8, 3.6.1.9
   CTP + H2O + 0.450391 CTP pyrophosphohydrolase → CMP + H+ + Diphosphate  (cytosol)
   Genes: nudG

154. Nucleoside triphosphate pyrophosphorylase (ctp) (iso2), EC 3.6.1.65, 3.6.1.8, 3.6.1.9
   CTP + H2O + 1.79427 Nucleoside triphosphate pyrophosphohydrolase → CMP + H+ + Diphosphate  (cytosol)
   Genes: mazG

155. Ribonucleoside-triphosphate reductase (CTP) (flavodoxin) (iso1)
   CTP + 2 Flavodoxin reduced + 2 H+ + 1.64125 Flavodoxin/ferredoxin--NADP reductase + 2.06358 Anaerobic ribonucleoside-triphosphate reductase-activating protein + 9.46543 Anaerobic ribonucleoside-triphosphate reductase → DCTP + 2 Flavodoxin semi oxidized + H2O  (cytosol)
   Genes: fpr and nrdG and nrdD

156. Ribonucleoside-triphosphate reductase (CTP) (flavodoxin) (iso2)
   CTP + 2 Flavodoxin reduced + 2 H+ + 1.3392 Anaerobic ribonucleoside-triphosphate reductase → DCTP + 2 Flavodoxin semi oxidized + H2O  (cytosol)
   Genes: nrdD

157. Nucleoside-diphosphate kinase (ATP:CDP) (iso1) (rev), EC 2.7.4.6
   ADP + CTP + 0.190301 Adenylate kinase → ATP + CDP  (cytosol)
   Genes: adk

158. Nucleoside-diphosphate kinase (ATP:CDP) (iso2), EC 2.7.4.6
   ATP + CDP + 0.189909 Nucleoside diphosphate kinase → ADP + CTP  (cytosol)
   Genes: ndk

159. Nucleoside-diphosphate kinase (ATP:CDP) (iso2) (rev), EC 2.7.4.6
   ADP + CTP + 0.189909 Nucleoside diphosphate kinase → ATP + CDP  (cytosol)
   Genes: ndk

160. Cytidylate kinase (CMP) (rev), EC 2.7.4.14, 2.7.4.25
   ADP + CDP + 0.213366 Cytidylate kinase → ATP + CMP  (cytosol)
   Genes: cmk

161. Ribonucleoside-diphosphate reductase (UDP) (glutaredoxin)
   Glutaredoxin (reduced) + UDP + 1.02241 Ribonucleoside-diphosphate reductase 2 subunit alpha + 0.462976 Ribonucleoside-diphosphate reductase 2 subunit beta → DUDP + Glutaredoxin (oxidized) + H2O  (cytosol)
   Genes: nrdE and nrdF

162. Ribonucleoside-diphosphate reductase (ADP) (glutaredoxin)
   ADP + Glutaredoxin (reduced) + 1.02241 Ribonucleoside-diphosphate reductase 2 subunit alpha + 0.462976 Ribonucleoside-diphosphate reductase 2 subunit beta → DADP + Glutaredoxin (oxidized) + H2O  (cytosol)
   Genes: nrdE and nrdF

163. Ribonucleoside-diphosphate reductase (GDP) (glutaredoxin)
   GDP + Glutaredoxin (reduced) + 1.02241 Ribonucleoside-diphosphate reductase 2 subunit alpha + 0.462976 Ribonucleoside-diphosphate reductase 2 subunit beta → DGDP + Glutaredoxin (oxidized) + H2O  (cytosol)
   Genes: nrdE and nrdF

164. Nucleoside-diphosphate kinase (ATP:dGDP) (iso1), EC 2.7.4.6
   ATP + DGDP + 0.190301 Adenylate kinase → ADP + DGTP  (cytosol)
   Genes: adk

165. Nucleoside triphosphate tripolyhydrolase, EC 3.1.5.1
   DGTP + H2O + 1.61852 Deoxyguanosinetriphosphate triphosphohydrolase → Deoxyguanosine + Inorganic triphosphate  (cytosol)
   Genes: dgt

166. Nucleoside triphosphate pyrophosphorylase (dgtp) (iso1), EC 3.6.1.-, 3.6.1.19, 3.6.1.9
   DGTP + H2O + 0.623874 8-oxo-dGTP diphosphatase → DGMP + H+ + Diphosphate  (cytosol)
   Genes: mutT

167. Deoxyguanylate kinase (dGMP:ATP), EC 2.7.4.12, 2.7.4.13, 2.7.4.8
   ATP + DGMP + 0.400612 Guanylate kinase → ADP + DGDP  (cytosol)
   Genes: gmk

168. Nucleoside-diphosphate kinase (ATP:dGDP) (iso2), EC 2.7.4.6
   ATP + DGDP + 0.189909 Nucleoside diphosphate kinase → ADP + DGTP  (cytosol)
   Genes: ndk

169. Nucleoside triphosphate pyrophosphorylase (dgtp) (iso2), EC 3.6.1.-, 3.6.1.19, 3.6.1.9
   DGTP + H2O + 1.22081 Nucleoside triphosphate pyrophosphohydrolase → DGMP + H+ + Diphosphate  (cytosol)
   Genes: mazG

170. 5'-nucleotidase (dGMP) (iso1), EC 3.1.3.5, 3.1.3.89
   DGMP + H2O + 0.86186 5'-deoxynucleotidase YfbR → Deoxyguanosine + Phosphate  (cytosol)
   Genes: yfbR

171. 5'-nucleotidase (dGMP) (iso2), EC 3.1.3.5, 3.1.3.89
   DGMP + H2O + 0.355067 Uncharacterized protein YfdR → Deoxyguanosine + Phosphate  (cytosol)
   Genes: yfdR

172. 5'-nucleotidase (dGMP) (iso3), EC 3.1.3.5, 3.1.3.89
   DGMP + H2O + 0.386929 5'/3'-nucleotidase SurE → Deoxyguanosine + Phosphate  (cytosol)
   Genes: umpG

173. 5'-nucleotidase (dGMP) (iso4), EC 3.1.3.5, 3.1.3.89
   DGMP + H2O + 0.440487 GMP/IMP nucleotidase YrfG → Deoxyguanosine + Phosphate  (cytosol)
   Genes: yrfG

174. Nucleoside-diphosphate kinase (ATP:dGDP) (iso1) (rev), EC 2.7.4.6
   ADP + DGTP + 0.190301 Adenylate kinase → ATP + DGDP  (cytosol)
   Genes: adk

175. Deoxyguanylate kinase (dGMP:ATP) (rev), EC 2.7.4.12, 2.7.4.13, 2.7.4.8
   ADP + DGDP + 0.400612 Guanylate kinase → ATP + DGMP  (cytosol)
   Genes: gmk

176. Nucleoside-diphosphate kinase (ATP:dGDP) (iso2) (rev), EC 2.7.4.6
   ADP + DGTP + 0.189909 Nucleoside diphosphate kinase → ATP + DGDP  (cytosol)
   Genes: ndk

177. Guanylate cyclase, EC 4.6.1.1, 4.6.1.2
   GTP → 3',5'-Cyclic GMP + Diphosphate  (cytosol)

178. 3',5'-cyclic-nucleotide phosphodiesterase, EC 3.1.4.17, 3.1.4.35
   3',5'-Cyclic GMP + H2O + 4.01335 Oxygen sensor protein DosP → GMP + H+  (cytosol)
   Genes: dosP

179. 2',3'-cyclic-nucleotide phosphodiesterase (UMP) (periplasm), EC 3.1.4.16
   2',3'-Cyclic UMP + H2O + 0.138975 2',3'-cyclic-nucleotide 2'-phosphodiesterase/3'-nucleotidase → 3 UMP + H+  (periplasm)
   Genes: cpdB

180. 3'-nucleotidase (UMP) (periplasm) (iso1), EC 3.1.3.6
   3 UMP + H2O + 0.239019 Alkaline phosphatase → Phosphate + Uridine  (periplasm)
   Genes: phoA

181. 3'-nucleotidase (UMP) (periplasm) (iso2), EC 3.1.3.6
   3 UMP + H2O + 0.352878 2',3'-cyclic-nucleotide 2'-phosphodiesterase/3'-nucleotidase → Phosphate + Uridine  (periplasm)
   Genes: cpdB

182. 2',3'-cyclic-nucleotide phosphodiesterase (CMP) (periplasm), EC 3.1.4.16
   2',3'-Cyclic CMP + H2O + 0.138975 2',3'-cyclic-nucleotide 2'-phosphodiesterase/3'-nucleotidase → 3 CMP + H+  (periplasm)
   Genes: cpdB

183. 3'-nucleotidase (CMP) (periplasm) (iso1), EC 3.1.3.6
   3 CMP + H2O + 0.239019 Alkaline phosphatase → Cytidine + Phosphate  (periplasm)
   Genes: phoA

184. 3'-nucleotidase (CMP) (periplasm) (iso2), EC 3.1.3.6
   3 CMP + H2O + 0.352878 2',3'-cyclic-nucleotide 2'-phosphodiesterase/3'-nucleotidase → Cytidine + Phosphate  (periplasm)
   Genes: cpdB

185. 2',3'-cyclic-nucleotide phosphodiesterase (GMP) (periplasm), EC 3.1.4.16
   2',3'-Cyclic GMP + H2O + 0.132164 2',3'-cyclic-nucleotide 2'-phosphodiesterase/3'-nucleotidase → Guanosine 3 phosphate + H+  (periplasm)
   Genes: cpdB

186. 3'-nucleotidase (GMP) (periplasm) (iso1), EC 3.1.3.6
   Guanosine 3 phosphate + H2O + 0.239019 Alkaline phosphatase → Guanosine + Phosphate  (periplasm)
   Genes: phoA

187. 3'-nucleotidase (GMP) (periplasm) (iso2), EC 3.1.3.6
   Guanosine 3 phosphate + H2O + 0.352878 2',3'-cyclic-nucleotide 2'-phosphodiesterase/3'-nucleotidase → Guanosine + Phosphate  (periplasm)
   Genes: cpdB

188. ATP amine hydrolysis (spontaneous), EC 3.5.4.17, 3.5.4.18
   ATP + H2O + H+ → ITP + Ammonium  (cytosol)

189. Adentylate kinase (ITP)
   AMP + ITP + 0.363509 Adenylate kinase → ADP + IDP  (cytosol)
   Genes: adk

190. Adentylate kinase (ITP) (rev)
   ADP + IDP + 0.363509 Adenylate kinase → AMP + ITP  (cytosol)
   Genes: adk

191. Nucleoside triphosphate pyrophosphorylase (itp), EC 3.6.1.-, 3.6.1.8, 3.6.1.9
   H2O + ITP + 0.678103 dITP/XTP pyrophosphatase → H+ + IMP + Diphosphate  (cytosol)
   Genes: rdgB

192. Nucleoside-triphosphatase (ITP) (iso1), EC 3.6.1.5
   H2O + ITP + 1.20125 Small ribosomal subunit biogenesis GTPase RsgA → H+ + IDP + Phosphate  (cytosol)
   Genes: rsgA

193. Nucleoside-triphosphatase (ITP) (iso2), EC 3.6.1.5
   H2O + ITP + 0.416701 Inosine/xanthosine triphosphatase → H+ + IDP + Phosphate  (cytosol)
   Genes: yjjX

194. GTP amine hydrolysis (spontaneous)
   GTP + H2O + H+ → Ammonium + XTP  (cytosol)

195. Nucleoside triphosphate pyrophosphorylase (xtp), EC 3.6.1.-, 3.6.1.66
   H2O + XTP + 0.678103 dITP/XTP pyrophosphatase → H+ + Diphosphate + Xanthosine 5'-phosphate  (cytosol)
   Genes: rdgB

196. Nucleoside-triphosphatase (XTP), EC 3.6.1
   H2O + XTP + 0.416701 Inosine/xanthosine triphosphatase → H+ + Phosphate + XDP  (cytosol)
   Genes: yjjX

197. 2',3'-cyclic-nucleotide phosphodiesterase (AMP) (periplasm), EC 3.1.4.16
   2',3'-Cyclic AMP + H2O + 0.132164 2',3'-cyclic-nucleotide 2'-phosphodiesterase/3'-nucleotidase → 3 AMP + H+  (periplasm)
   Genes: cpdB

198. 3'-nucleotidase (AMP) (periplasm) (iso1), EC 3.1.3.6
   3 AMP + H2O + 0.239019 Alkaline phosphatase → Adenosine + Phosphate  (periplasm)
   Genes: phoA

199. 3'-nucleotidase (AMP) (periplasm) (iso2), EC 3.1.3.6
   3 AMP + H2O + 0.352878 2',3'-cyclic-nucleotide 2'-phosphodiesterase/3'-nucleotidase → Adenosine + Phosphate  (periplasm)
   Genes: cpdB

200. Ribonucleoside-diphosphate reductase (GDP), EC 1.17.4.1
   GDP + Reduced thioredoxin + 3.30179 Ribonucleoside-diphosphate reductase 1 subunit alpha + 1.67513 Ribonucleoside-diphosphate reductase 1 subunit beta → DGDP + H2O + Oxidized thioredoxin  (cytosol)
   Genes: nrdA and nrdB

201. Linear diguanylate phosphodiesterase
   5-Phosphoguanylyl(3->5)guanosine + H2O + 2.29134 Cyclic di-GMP phosphodiesterase PdeR → 2 GMP + H+  (cytosol)
   Genes: pdeR

202. Ap4A synthetase, EC 2.7.7
   2 ATP + H+ + 8.28847 Lysine--tRNA ligase, heat inducible → P1,P4-Bis(5'-adenosyl) tetraphosphate + Diphosphate  (cytosol)
   Genes: lysU

203. Ap4A hydrolase, EC 3.6.1.41
   P1,P4-Bis(5'-adenosyl) tetraphosphate + H2O + 4.56645 Bis(5'-nucleosyl)-tetraphosphatase → 2 ADP + 2 H+  (cytosol)
   Genes: apaH

204. Pyruvate kinase(2), EC 2.7.1.40
   H+ + Phosphoenolpyruvate + UDP + 1.10939 Pyruvate kinase II → Pyruvate + UTP  (cytosol)
   Genes: pykA

205. Nucleoside triphosphate pyrophosphorylase (utp) (iso1), EC 3.6.1.8, 3.6.1.9
   H2O + UTP + 1.79427 Nucleoside triphosphate pyrophosphohydrolase → H+ + Diphosphate + UMP  (cytosol)
   Genes: mazG

206. Nucleoside triphosphate pyrophosphorylase (utp) (iso2), EC 3.6.1.8, 3.6.1.9
   H2O + UTP + 0.921344 dTTP/UTP pyrophosphatase → H+ + Diphosphate + UMP  (cytosol)
   Genes: yhdE

207. Ribonucleoside-triphosphate reductase (UTP) (flavodoxin) (iso1)
   2 Flavodoxin reduced + 2 H+ + UTP + 1.64125 Flavodoxin/ferredoxin--NADP reductase + 2.06358 Anaerobic ribonucleoside-triphosphate reductase-activating protein + 9.46543 Anaerobic ribonucleoside-triphosphate reductase → DUTP + 2 Flavodoxin semi oxidized + H2O  (cytosol)
   Genes: fpr and nrdG and nrdD

208. Ribonucleoside-triphosphate reductase (UTP) (flavodoxin) (iso2)
   2 Flavodoxin reduced + 2 H+ + UTP + 1.3392 Anaerobic ribonucleoside-triphosphate reductase → DUTP + 2 Flavodoxin semi oxidized + H2O  (cytosol)
   Genes: nrdD

209. Nucleoside-diphosphate kinase (ATP:UDP) (iso1) (rev), EC 2.7.4.6
   ADP + UTP + 0.190301 Adenylate kinase → ATP + UDP  (cytosol)
   Genes: adk

210. Nucleoside-diphosphate kinase (ATP:UDP) (iso2) (rev), EC 2.7.4.6
   ADP + UTP + 0.189909 Nucleoside diphosphate kinase → ATP + UDP  (cytosol)
   Genes: ndk

211. Pyruvate kinase(3), EC 2.7.1.40
   GDP + H+ + Phosphoenolpyruvate + 1.10939 Pyruvate kinase II → GTP + Pyruvate  (cytosol)
   Genes: pykA

212. Nucleoside diphosphatase  GDP  (iso1), EC 3.6.1.42, 3.6.1.5, 3.6.1.6
   GDP + H2O + 0.577148 Phosphatase NudJ → GMP + H+ + Phosphate  (cytosol)
   Genes: nudJ

213. Nucleoside diphosphatase  GDP  (iso2), EC 3.6.1.42, 3.6.1.5, 3.6.1.6
   GDP + H2O + 0.176812 Uncharacterized protein YibQ → GMP + H+ + Phosphate  (cytosol)
   Genes: yibQ

214. Nucleoside triphosphate pyrophosphorylase (gtp) (iso1), EC 3.6.1.-, 3.6.1.8, 3.6.1.9
   GTP + H2O + 0.918481 8-oxo-dGTP diphosphatase → GMP + H+ + Diphosphate  (cytosol)
   Genes: mutT

215. Nucleoside triphosphate pyrophosphorylase (gtp) (iso2), EC 3.6.1.-, 3.6.1.8, 3.6.1.9
   GTP + H2O + 1.79427 Nucleoside triphosphate pyrophosphohydrolase → GMP + H+ + Diphosphate  (cytosol)
   Genes: mazG

216. 5'-nucleotidase (CMP) (iso1), EC 3.1.3.5, 3.1.3.91
   CMP + H2O + 0.539858 Ribonucleotide monophosphatase NagD → Cytidine + Phosphate  (cytosol)
   Genes: umpH

217. Cytidine kinase (GTP), EC 2.7.1.213, 2.7.1.48
   Cytidine + GTP + 1.81467 Uridine kinase → CMP + GDP + H+  (cytosol)
   Genes: udk

218. ATP:cytidine 5'-phosphotransferase, EC 2.7.1.213, 2.7.1.48
   ATP + Cytidine + 1.81467 Uridine kinase → ADP + CMP + H+  (cytosol)
   Genes: udk

219. Cytidine deaminase, EC 3.5.4.5
   Cytidine + H2O + H+ + 1.2476 Cytidine deaminase → Ammonium + Uridine  (cytosol)
   Genes: cdd

220. 5'-nucleotidase (CMP) (iso2), EC 3.1.3.5, 3.1.3.91
   CMP + H2O + 0.487329 5'/3'-nucleotidase SurE → Cytidine + Phosphate  (cytosol)
   Genes: umpG

221. 5'-nucleotidase (AMP) (iso1), EC 3.1.3.5
   AMP + H2O + 0.539858 Ribonucleotide monophosphatase NagD → Adenosine + Phosphate  (cytosol)
   Genes: umpH

222. 5'-nucleotidase (AMP) (iso2), EC 3.1.3.5
   AMP + H2O + 0.447455 Uncharacterized protein YfdR → Adenosine + Phosphate  (cytosol)
   Genes: yfdR

223. 5'-nucleotidase (AMP) (iso3), EC 3.1.3.5
   AMP + H2O + 0.487329 5'/3'-nucleotidase SurE → Adenosine + Phosphate  (cytosol)
   Genes: umpG

224. 5'-nucleotidase (AMP) (iso4), EC 3.1.3.5
   AMP + H2O + 0.555053 GMP/IMP nucleotidase YrfG → Adenosine + Phosphate  (cytosol)
   Genes: yrfG

225. Nucleoside-diphosphate kinase (ATP:UDP) (iso1), EC 2.7.4.6
   ATP + UDP + 0.190301 Adenylate kinase → ADP + UTP  (cytosol)
   Genes: adk

226. Nucleoside-diphosphate kinase (ATP:UDP) (iso2), EC 2.7.4.6
   ATP + UDP + 0.189909 Nucleoside diphosphate kinase → ADP + UTP  (cytosol)
   Genes: ndk

227. Nucleoside-diphosphate kinase (ATP:GDP) (iso1), EC 2.7.4.6
   ATP + GDP + 0.190301 Adenylate kinase → ADP + GTP  (cytosol)
   Genes: adk

228. Nucleoside-diphosphate kinase (ATP:GDP) (iso2), EC 2.7.4.6
   ATP + GDP + 0.189909 Nucleoside diphosphate kinase → ADP + GTP  (cytosol)
   Genes: ndk

229. ADPribose diphosphatase (iso1), EC 3.6.1.13
   ADPribose + H2O + 0.485831 ADP-ribose pyrophosphatase → AMP + 2 H+ + Alpha-D-Ribose 5-phosphate  (cytosol)
   Genes: nudF

230. ADPribose diphosphatase (iso2), EC 3.6.1.13
   ADPribose + H2O + 0.414995 ADP compounds hydrolase NudE → AMP + 2 H+ + Alpha-D-Ribose 5-phosphate  (cytosol)
   Genes: nudE

231. Nucleoside triphosphate pyrophosphorylase (atp) (iso1), EC 3.6.1.8, 3.6.1.9
   ATP + H2O + 2.62678 Ribosomal protein S12 methylthiotransferase accessory factor YcaO → AMP + H+ + Diphosphate  (cytosol)
   Genes: ycaO

232. Nucleoside triphosphate pyrophosphorylase (atp) (iso2), EC 3.6.1.8, 3.6.1.9
   ATP + H2O + 1.79427 Nucleoside triphosphate pyrophosphohydrolase → AMP + H+ + Diphosphate  (cytosol)
   Genes: mazG

233. Nucleoside-triphosphatase (GTP) (iso1), EC 3.6.1.15, 3.6.1.5, 3.6.5.1, 3.6.5.2, 3.6.5.3, 3.6.5.4, 3.6.5.5, 3.6.5.6
   GTP + H2O + 2.38468 Zinc chaperone YeiR → GDP + H+ + Phosphate  (cytosol)
   Genes: yeiR

234. Nucleoside-triphosphatase (GTP) (iso2), EC 3.6.1.15, 3.6.1.5, 3.6.5.1, 3.6.5.2, 3.6.5.3, 3.6.5.4, 3.6.5.5, 3.6.5.6
   GTP + H2O + 0.819092 Hydrogenase maturation factor HypB → GDP + H+ + Phosphate  (cytosol)
   Genes: hypB

235. Nucleoside-triphosphatase (GTP) (iso3), EC 3.6.1.15, 3.6.1.5, 3.6.5.1, 3.6.5.2, 3.6.5.3, 3.6.5.4, 3.6.5.5, 3.6.5.6
   GTP + H2O + 2.63819 GTPase ArgK → GDP + H+ + Phosphate  (cytosol)
   Genes: argK

236. Nucleoside-triphosphatase (GTP) (iso4), EC 3.6.1.15, 3.6.1.5, 3.6.5.1, 3.6.5.2, 3.6.5.3, 3.6.5.4, 3.6.5.5, 3.6.5.6
   GTP + H2O + 1.8141 Selenocysteine-specific elongation factor → GDP + H+ + Phosphate  (cytosol)
   Genes: selB

237. Nucleoside-triphosphatase (GTP) (iso5), EC 3.6.1.15, 3.6.1.5, 3.6.5.1, 3.6.5.2, 3.6.5.3, 3.6.5.4, 3.6.5.5, 3.6.5.6
   GTP + H2O + 1.20125 Small ribosomal subunit biogenesis GTPase RsgA → GDP + H+ + Phosphate  (cytosol)
   Genes: rsgA

238. Nucleoside-triphosphatase (GTP) (iso6), EC 3.6.1.15, 3.6.1.5, 3.6.5.1, 3.6.5.2, 3.6.5.3, 3.6.5.4, 3.6.5.5, 3.6.5.6
   GTP + H2O + 1.56799 GTPase HflX → GDP + H+ + Phosphate  (cytosol)
   Genes: hflX

239. Nucleoside-triphosphatase (GTP) (iso7), EC 3.6.1.15, 3.6.1.5, 3.6.5.1, 3.6.5.2, 3.6.5.3, 3.6.5.4, 3.6.5.5, 3.6.5.6
   GTP + H2O + 1.21526 Zinc chaperone YjiA → GDP + H+ + Phosphate  (cytosol)
   Genes: yjiA

240. 5'-nucleotidase (dGMP) (iso1), EC 3.1.3.5, 3.1.3.89
   DGMP + H2O + 0.116231 Protein UshA [Includes: UDP-sugar hydrolase → Deoxyguanosine + Phosphate  (periplasm)
   Genes: ushA

241. 5'-nucleotidase (dGMP) (iso2), EC 3.1.3.5, 3.1.3.89
   DGMP + H2O + 0.396795 Class B acid phosphatase → Deoxyguanosine + Phosphate  (periplasm)
   Genes: aphA

242. 5'-nucleotidase (XMP) (iso1), EC 3.1.3.5
   H2O + Xanthosine 5'-phosphate + 0.146406 Protein UshA [Includes: UDP-sugar hydrolase → Phosphate + Xanthosine  (periplasm)
   Genes: ushA

243. 5'-nucleotidase (XMP) (iso2), EC 3.1.3.5
   H2O + Xanthosine 5'-phosphate + 0.500049 Class B acid phosphatase → Phosphate + Xanthosine  (periplasm)
   Genes: aphA

244. 5'-nucleotidase (dUMP) (iso1), EC 3.1.3.5, 3.1.3.89
   DUMP + H2O + 0.116231 Protein UshA [Includes: UDP-sugar hydrolase → Deoxyuridine + Phosphate  (periplasm)
   Genes: ushA

245. 5'-nucleotidase (dUMP) (iso2), EC 3.1.3.5, 3.1.3.89
   DUMP + H2O + 0.396795 Class B acid phosphatase → Deoxyuridine + Phosphate  (periplasm)
   Genes: aphA

246. 5'-nucleotidase (UMP) (iso1), EC 3.1.3.5
   H2O + UMP + 0.206559 Alkaline phosphatase → Phosphate + Uridine  (periplasm)
   Genes: phoA

247. 5'-nucleotidase (UMP) (iso2), EC 3.1.3.5
   H2O + UMP + 0.146406 Protein UshA [Includes: UDP-sugar hydrolase → Phosphate + Uridine  (periplasm)
   Genes: ushA

248. 5'-nucleotidase (UMP) (iso3), EC 3.1.3.5
   H2O + UMP + 0.500049 Class B acid phosphatase → Phosphate + Uridine  (periplasm)
   Genes: aphA

249. 5'-nucleotidase (dCMP) (iso1), EC 3.1.3.5, 3.1.3.89
   DCMP + H2O + 0.116231 Protein UshA [Includes: UDP-sugar hydrolase → Deoxycytidine + Phosphate  (periplasm)
   Genes: ushA

250. 5'-nucleotidase (dCMP) (iso2), EC 3.1.3.5, 3.1.3.89
   DCMP + H2O + 0.396795 Class B acid phosphatase → Deoxycytidine + Phosphate  (periplasm)
   Genes: aphA

251. 5'-nucleotidase (CMP) (iso1), EC 3.1.3.5, 3.1.3.91
   CMP + H2O + 0.206559 Alkaline phosphatase → Cytidine + Phosphate  (periplasm)
   Genes: phoA

252. 5'-nucleotidase (CMP) (iso2), EC 3.1.3.5, 3.1.3.91
   CMP + H2O + 0.146406 Protein UshA [Includes: UDP-sugar hydrolase → Cytidine + Phosphate  (periplasm)
   Genes: ushA

253. 5'-nucleotidase (CMP) (iso3), EC 3.1.3.5, 3.1.3.91
   CMP + H2O + 0.500049 Class B acid phosphatase → Cytidine + Phosphate  (periplasm)
   Genes: aphA

254. 5'-nucleotidase (dTMP) (iso1), EC 3.1.3.35, 3.1.3.5, 3.1.3.89
   DTMP + H2O + 0.116231 Protein UshA [Includes: UDP-sugar hydrolase → Phosphate + Thymidine  (periplasm)
   Genes: ushA

255. 5'-nucleotidase (dTMP) (iso2), EC 3.1.3.35, 3.1.3.5, 3.1.3.89
   DTMP + H2O + 0.396795 Class B acid phosphatase → Phosphate + Thymidine  (periplasm)
   Genes: aphA

256. 5'-nucleotidase (dAMP) (iso1), EC 3.1.3.5, 3.1.3.89
   DAMP + H2O + 0.116231 Protein UshA [Includes: UDP-sugar hydrolase → Deoxyadenosine + Phosphate  (periplasm)
   Genes: ushA

257. 5'-nucleotidase (dAMP) (iso2), EC 3.1.3.5, 3.1.3.89
   DAMP + H2O + 0.396795 Class B acid phosphatase → Deoxyadenosine + Phosphate  (periplasm)
   Genes: aphA

258. 5'-nucleotidase (AMP) (iso1), EC 3.1.3.5
   AMP + H2O + 0.206559 Alkaline phosphatase → Adenosine + Phosphate  (periplasm)
   Genes: phoA

259. 5'-nucleotidase (AMP) (iso2), EC 3.1.3.5
   AMP + H2O + 0.146406 Protein UshA [Includes: UDP-sugar hydrolase → Adenosine + Phosphate  (periplasm)
   Genes: ushA

260. 5'-nucleotidase (AMP) (iso3), EC 3.1.3.5
   AMP + H2O + 0.500049 Class B acid phosphatase → Adenosine + Phosphate  (periplasm)
   Genes: aphA

261. 5'-nucleotidase (GMP) (iso1), EC 3.1.3.5
   GMP + H2O + 0.206559 Alkaline phosphatase → Guanosine + Phosphate  (periplasm)
   Genes: phoA

262. 5'-nucleotidase (GMP) (iso2), EC 3.1.3.5
   GMP + H2O + 0.146406 Protein UshA [Includes: UDP-sugar hydrolase → Guanosine + Phosphate  (periplasm)
   Genes: ushA

263. 5'-nucleotidase (GMP) (iso3), EC 3.1.3.5
   GMP + H2O + 0.500049 Class B acid phosphatase → Guanosine + Phosphate  (periplasm)
   Genes: aphA

264. 5'-nucleotidase (dIMP) (periplasm) (iso1)
   DIMP C10H12N4O7P + H2O + 0.116231 Protein UshA [Includes: UDP-sugar hydrolase → Deoxyinosine + Phosphate  (periplasm)
   Genes: ushA

265. 5'-nucleotidase (dIMP) (periplasm) (iso2)
   DIMP C10H12N4O7P + H2O + 0.396795 Class B acid phosphatase → Deoxyinosine + Phosphate  (periplasm)
   Genes: aphA

266. 5'-nucleotidase (IMP) (iso1), EC 3.1.3.5, 3.1.3.99
   H2O + IMP + 0.146406 Protein UshA [Includes: UDP-sugar hydrolase → Inosine + Phosphate  (periplasm)
   Genes: ushA

267. 5'-nucleotidase (IMP) (iso2), EC 3.1.3.5, 3.1.3.99
   H2O + IMP + 0.500049 Class B acid phosphatase → Inosine + Phosphate  (periplasm)
   Genes: aphA

268. Nucleoside-triphosphatase (ATP) (iso1), EC 3.6.1.15, 3.6.1.3, 3.6.1.5, 3.6.1.8, 3.6.3.1, 3.6.3.10, 3.6.3.11, 3.6.3.12, 3.6.3.14, 3.6.3.15, 3.6.3.16, 3.6.3.17, 3.6.3.18, 3.6.3.19, 3.6.3.2, 3.6.3.20, 3.6.3.21, 3.6.3.22, 3.6.3.23, 3.6.3.24, 3.6.3.25, 3.6.3.26, 3.6.3.27, 3.6.3.28, 3.6.3.29, 3.6.3.3, 3.6.3.30, 3.6.3.31, 3.6.3.32, 3.6.3.33, 3.6.3.34, 3.6.3.35, 3.6.3.36, 3.6.3.37, 3.6.3.38, 3.6.3.39, 3.6.3.4, 3.6.3.40, 3.6.3.41, 3.6.3.42, 3.6.3.43, 3.6.3.44, 3.6.3.46, 3.6.3.47, 3.6.3.48, 3.6.3.49, 3.6.3.5, 3.6.3.50, 3.6.3.51, 3.6.3.52, 3.6.3.53, 3.6.3.54, 3.6.3.6, 3.6.3.7, 3.6.3.8, 3.6.3.9, 3.6.4.1, 3.6.4.10, 3.6.4.11, 3.6.4.12, 3.6.4.13, 3.6.4.2, 3.6.4.3, 3.6.4.4, 3.6.4.5, 3.6.4.6, 3.6.4.7, 3.6.4.8, 3.6.4.9
   ATP + H2O + 1.98734 Chaperone protein HscC → ADP + H+ + Phosphate  (cytosol)
   Genes: hscC

269. Nucleoside-triphosphatase (ATP) (iso2), EC 3.6.1.15, 3.6.1.3, 3.6.1.5, 3.6.1.8, 3.6.3.1, 3.6.3.10, 3.6.3.11, 3.6.3.12, 3.6.3.14, 3.6.3.15, 3.6.3.16, 3.6.3.17, 3.6.3.18, 3.6.3.19, 3.6.3.2, 3.6.3.20, 3.6.3.21, 3.6.3.22, 3.6.3.23, 3.6.3.24, 3.6.3.25, 3.6.3.26, 3.6.3.27, 3.6.3.28, 3.6.3.29, 3.6.3.3, 3.6.3.30, 3.6.3.31, 3.6.3.32, 3.6.3.33, 3.6.3.34, 3.6.3.35, 3.6.3.36, 3.6.3.37, 3.6.3.38, 3.6.3.39, 3.6.3.4, 3.6.3.40, 3.6.3.41, 3.6.3.42, 3.6.3.43, 3.6.3.44, 3.6.3.46, 3.6.3.47, 3.6.3.48, 3.6.3.49, 3.6.3.5, 3.6.3.50, 3.6.3.51, 3.6.3.52, 3.6.3.53, 3.6.3.54, 3.6.3.6, 3.6.3.7, 3.6.3.8, 3.6.3.9, 3.6.4.1, 3.6.4.10, 3.6.4.11, 3.6.4.12, 3.6.4.13, 3.6.4.2, 3.6.4.3, 3.6.4.4, 3.6.4.5, 3.6.4.6, 3.6.4.7, 3.6.4.8, 3.6.4.9
   ATP + H2O + 1.20125 Small ribosomal subunit biogenesis GTPase RsgA → ADP + H+ + Phosphate  (cytosol)
   Genes: rsgA

270. Diguanylate cyclase (iso1)
   2 GTP + 2.46439 Probable diguanylate cyclase DgcT → Cyclic diguanosine monophosphate + 2 Diphosphate  (cytosol)
   Genes: dgcT

271. Diguanylate cyclase (iso2)
   2 GTP + 4.81647 Diguanylate cyclase DgcM → Cyclic diguanosine monophosphate + 2 Diphosphate  (cytosol)
   Genes: dgcM

272. Diguanylate cyclase (iso3)
   2 GTP + 10.5346 Diguanylate cyclase DosC → Cyclic diguanosine monophosphate + 2 Diphosphate  (cytosol)
   Genes: dosC

273. Diguanylate cyclase (iso4)
   2 GTP + 3.89208 Diguanylate cyclase DgcZ → Cyclic diguanosine monophosphate + 2 Diphosphate  (cytosol)
   Genes: dgcZ

274. Diguanylate cyclase (iso5)
   2 GTP + 1.16241 Diguanylate cyclase DgcP → Cyclic diguanosine monophosphate + 2 Diphosphate  (cytosol)
   Genes: dgcP

275. Ribonucleoside-triphosphate reductase (ATP) (flavodoxin) (iso1)
   ATP + 2 Flavodoxin reduced + 2 H+ + 1.64125 Flavodoxin/ferredoxin--NADP reductase + 2.06358 Anaerobic ribonucleoside-triphosphate reductase-activating protein + 9.46543 Anaerobic ribonucleoside-triphosphate reductase → DATP + 2 Flavodoxin semi oxidized + H2O  (cytosol)
   Genes: fpr and nrdG and nrdD

276. Ribonucleoside-triphosphate reductase (ATP) (flavodoxin) (iso2)
   ATP + 2 Flavodoxin reduced + 2 H+ + 1.3392 Anaerobic ribonucleoside-triphosphate reductase → DATP + 2 Flavodoxin semi oxidized + H2O  (cytosol)
   Genes: nrdD

277. Ribonucleoside-triphosphate reductase (GTP) (flavodoxin) (iso1)
   2 Flavodoxin reduced + GTP + 2 H+ + 1.64125 Flavodoxin/ferredoxin--NADP reductase + 2.06358 Anaerobic ribonucleoside-triphosphate reductase-activating protein + 9.46543 Anaerobic ribonucleoside-triphosphate reductase → DGTP + 2 Flavodoxin semi oxidized + H2O  (cytosol)
   Genes: fpr and nrdG and nrdD

278. Ribonucleoside-triphosphate reductase (GTP) (flavodoxin) (iso2)
   2 Flavodoxin reduced + GTP + 2 H+ + 1.3392 Anaerobic ribonucleoside-triphosphate reductase → DGTP + 2 Flavodoxin semi oxidized + H2O  (cytosol)
   Genes: nrdD

279. UMP kinase (rev), EC 2.7.4.14, 2.7.4.22, 2.7.4.4
   ADP + UDP + 0.375547 Uridylate kinase → ATP + UMP  (cytosol)
   Genes: pyrH

280. Adenylate kinase (rev), EC 2.7.4.3
   2 ADP + 0.363509 Adenylate kinase → AMP + ATP  (cytosol)
   Genes: adk

281. Adentylate kinase (GTP) (rev), EC 2.7.4.10, 2.7.4.4
   ADP + GDP + 0.363509 Adenylate kinase → AMP + GTP  (cytosol)
   Genes: adk

282. Guanylate kinase (GMP:ATP) (rev), EC 2.7.4.8
   ADP + GDP + 0.570882 Guanylate kinase → ATP + GMP  (cytosol)
   Genes: gmk

283. Nucleoside-diphosphate kinase (ATP:GDP) (iso1) (rev), EC 2.7.4.6
   ADP + GTP + 0.190301 Adenylate kinase → ATP + GDP  (cytosol)
   Genes: adk

284. Nucleoside-diphosphate kinase (ATP:GDP) (iso2) (rev), EC 2.7.4.6
   ADP + GTP + 0.189909 Nucleoside diphosphate kinase → ATP + GDP  (cytosol)
   Genes: ndk

285. Nicotinate-nucleotide adenylyltransferase, EC 2.7.7.1, 2.7.7.18
   ATP + H+ + Nicotinate D-ribonucleotide + 2.33461 Nicotinate-nucleotide adenylyltransferase → Deamino-NAD+ + Diphosphate  (cytosol)
   Genes: nadD

286. Nicotinate-nucleotide adenylyltransferase (rev), EC 2.7.7.1, 2.7.7.18
   Deamino-NAD+ + Diphosphate + 2.33461 Nicotinate-nucleotide adenylyltransferase → ATP + H+ + Nicotinate D-ribonucleotide  (cytosol)
   Genes: nadD

Subsystem: Nucleotide Salvage Pathway